A KEGG organism pathway
Organism: Bacillus sp. 275 (Prokaryotes > Bacteria > Bacilli > Bacillus)
Genes are placed on KEGG's reference pathway by orthology. The organism may not use every step.

Genes
- BZ167_16650: single-stranded-DNA-specific exonuclease RecJ [K07462; EC 3.1.-.-]
- BZ167_09840: single-stranded DNA-binding protein [K03111]
- BZ167_12075: single-stranded DNA-binding protein [K03111]
- BZ167_09730: DNA replication and repair protein RecF [K03629]
- BZ167_17320: DNA repair protein RecO [K03584]
- BZ167_09605: recombination protein RecR [K06187]
- BZ167_00935: recombinase RecA [K03553]
- BZ167_15920: DNA polymerase I [K02335; EC 2.7.7.7]
- BZ167_16585: Holliday junction branch migration protein RuvA [K03550]
- BZ167_16590: Holliday junction branch migration DNA helicase RuvB [K03551; EC 5.6.2.4]
- BZ167_01475: DNA helicase RecG [K03655; EC 5.6.2.4]
- BZ167_16720: hypothetical protein [K03581; EC 3.1.11.5]
- BZ167_15845: DNA polymerase III subunit alpha [K02337; EC 2.7.7.7]
- polC (BZ167_01115): (GenBank) PolC-type DNA polymerase III [K03763; EC 2.7.7.7]
- BZ167_09740: DNA polymerase III subunit beta [K02338; EC 2.7.7.7]
- BZ167_09615: DNA polymerase III subunit gamma/tau [K02343; EC 2.7.7.7]
- BZ167_17165: DNA polymerase III subunit delta [K02340; EC 2.7.7.7]
- BZ167_09530: DNA polymerase III subunit delta' [K02341; EC 2.7.7.7]
- BZ167_01555: primosomal protein N' [K04066; EC 5.6.2.4]

Name of this pathway: Homologous recombination - Bacillus sp. 275
KEGG pathway bazs03440
Class: Genetic Information Processing > Replication and repair
